One subsystem of workspaceFinalTests12thSep (franciscozorrilla/Chalmers-iGEM2018), a genome-scale metabolic model of an organism or community that the file does not name: 7 reactions and 4 genes.

1. HMR_7661, EC 3.5.1.12
   biocytin + H2O -> biotin + lysine  (system)
   Genes: BTD

2. HMR_7668, EC 6.3.4.9, 6.3.4.10, 6.3.4.11, 6.3.4.15
   ATP + biotin -> biotinyl-5-AMP + PPi  (system)
   Genes: HLCS

3. HMR_7670, EC 6.3.4.9, 6.3.4.10, 6.3.4.11, 6.3.4.15
   apoC-lys + biotinyl-5-AMP -> AMP + apoC-lys_btn  (system)
   Genes: HLCS

4. HMR_7671, EC 3.4.-.-
   apoC-lys_btn + H2O -> m00185c + biocytin  (system)

5. HMR_7669
   m00185c + lysine -> apoC-lys + H2O  (system)

6. HMR_7672, EC 6.3.4.14
   apoC-lys_btn + ATP + HCO3- -> ADP + carboxybiotin-carboxyl-carrier + Pi  (system)
   Genes: ACACB or ENSG00000132142

7. HMR_7673, EC 6.4.1.2
   acetyl-CoA + carboxybiotin-carboxyl-carrier + H+ -> apoC-lys_btn + malonyl-CoA  (system)
   Genes: ACACB or ENSG00000132142

Subsystem: Biotin metabolism